# Cardiolipin Biosynthesis CL(13:0/15:0/i-18:0/25:0) (SMP0621850)

Organism: Rattus norvegicus
Category: Metabolite Pathway / Metabolic
Propagated by homology from SMP0194929

## Description
Cardiolipin (CL) is an important component of the inner mitochondrial membrane where it constitutes about 20% of the total lipid composition. It is essential for the optimal function of numerous enzymes that are involved in mitochondrial energy metabolism (Wikipedia). Cardiolipin biosynthesis occurs mainly in the mitochondria, but there also exists an alternative synthesis route for CDP-diacylglycerol that takes place in the endoplasmic reticulum. This second route may supplement this pathway. All membrane-localized enzymes are coloured dark green in the image. First, dihydroxyacetone phosphate (or glycerone phosphate) from glycolysis is used by the cytosolic enzyme glycerol-3-phosphate dehydrogenase [NAD(+)] to synthesize sn-glycerol 3-phosphate. Second, the mitochondrial outer membrane enzyme glycerol-3-phosphate acyltransferase esterifies an acyl-group to the sn-1 position of sn-glycerol 3-phosphate to form 1-acyl-sn-glycerol 3-phosphate (lysophosphatidic acid or LPA). Third, the enzyme 1-acyl-sn-glycerol-3-phosphate acyltransferase converts LPA into phosphatidic acid (PA or 1,2-diacyl-sn-glycerol 3-phosphate) by esterifying an acyl-group to the sn-2 position of the glycerol backbone. PA is then transferred to the inner mitochondrial membrane to continue cardiolipin synthesis. Fourth, magnesium-dependent phosphatidate cytidylyltransferase catalyzes the conversion of PA into CDP-diacylglycerol. Fifth, CDP-diacylglycerol--glycerol-3-phosphate 3-phosphatidyltransferase synthesizes phosphatidylglycerophosphate (PGP). Sixth, phosphatidylglycerophosphatase and protein-tyrosine phosphatase dephosphorylates PGP to form phosphatidylglycerol (PG). Last, cardiolipin synthase catalyzes the synthesis of cardiolipin by transferring a phosphatidyl group from a second CDP-diacylglycerol to PG. It requires a divalent metal cation cofactor.

## References
PMID 15057822, PMID 22673903, PMID 15489334, PMID 15632090